One subsystem of AGORA 1.03 Brochothrix thermosphacta DSM 20171 = FSL F6-1036, a genome-scale metabolic model of Brochothrix thermosphacta DSM 20171 = FSL F6-1036: 4 reactions and 3 genes.

1. Glycoaldehyde:CO2 ligase
   CO2 + glycolaldehyde → H+ + 3-hydroxypyruvate  (cytosol)
   Genes: g.240107.CDS.1358

2. Glyoxylate Oxidase
   glyoxylate + H2O + NAD+ → 2 H+ + NADH + oxalate(2-)  (cytosol)
   Genes: g.240107.CDS.1303

3. tartronate semialdehyde reductase, EC 1.1.1, 1.1.1.60
   2-Hydroxy-3-oxopropanoate + H+ + NADH ⇌ D-glycerate + NAD+  (cytosol)
   Genes: g.240107.CDS.193 or g.240107.CDS.193

4. tartronate semialdehyde reductase, NADP
   2-Hydroxy-3-oxopropanoate + H+ + NADPH → D-glycerate + NADP+  (cytosol)
   Genes: g.240107.CDS.193 or g.240107.CDS.193

Subsystem: Glyoxylate and dicarboxylate metabolism